# Cardiolipin Biosynthesis CL(10:0/i-12:0/i-22:0/23:0) (PW182310)

Organism: Homo sapiens
Category: Metabolic

## Summary
Cardiolipin (CL) is an important component of the inner mitochondrial membrane where it constitutes about 20% of the total lipid composition. It is essential for the optimal function of numerous enzymes that are involved in mitochondrial energy metabolism (Wikipedia). Cardiolipin biosynthesis occurs mainly in the mitochondria, but there also exists an alternative synthesis route for CDP-diacylglycerol that takes place in the endoplasmic reticulum. This second route may supplement this pathway. All membrane-localized enzymes are coloured dark green in the image. First, dihydroxyacetone phosphate (or glycerone phosphate) from glycolysis is used by the cytosolic enzyme glycerol-3-phosphate dehydrogenase [NAD(+)] to synthesize sn-glycerol 3-phosphate. Second, the mitochondrial outer membrane enzyme glycerol-3-phosphate acyltransferase esterifies an acyl-group to the sn-1 position of sn-glycerol 3-phosphate to form 1-acyl-sn-glycerol 3-phosphate (lysophosphatidic acid or LPA). Third, the enzyme 1-acyl-sn-glycerol-3-phosphate acyltransferase converts LPA into phosphatidic acid (PA or 1,2-diacyl-sn-glycerol 3-phosphate) by esterifying an acyl-group to the sn-2 position of the glycerol backbone. PA is then transferred to the inner mitochondrial membrane to continue cardiolipin synthesis. Fourth, magnesium-dependent phosphatidate cytidylyltransferase catalyzes the conversion of PA into CDP-diacylglycerol. Fifth, CDP-diacylglycerol--glycerol-3-phosphate 3-phosphatidyltransferase synthesizes phosphatidylglycerophosphate (PGP). Sixth, phosphatidylglycerophosphatase and protein-tyrosine phosphatase dephosphorylates PGP to form phosphatidylglycerol (PG). Last, cardiolipin synthase catalyzes the synthesis of cardiolipin by transferring a phosphatidyl group from a second CDP-diacylglycerol to PG. It requires a divalent metal cation cofactor.

## References
PMID 16678169, PMID 21173190, PMID 22409430, PMID 18238778, PMID 16460752